AGORA2 Bacteroides sp 4 1 36: Pyrimidine catabolism
Organism: Bacteroides sp 4 1 36
11 reactions and 10 genes.

1. dCMP deaminase irreversible (DCMPDAi)
   dCMP + Water + proton => dUMP + Ammonium  (cytosol)
   Genes: 457393.3.peg.3837

2. 5-Nucleotidase (dUMP) (NTD1), EC 3.1.3.5, 3.1.3.89
   dUMP + Water => Deoxyuridine + hydrogenphosphate  (cytosol)
   Genes: 457393.3.peg.1035 or 457393.3.peg.3441 or (457393.3.peg.892 and 457393.3.peg.893)

3. NAD dependent dihydoorotic acid dehydrogenase (DHORDnad)
   (S)-dihydroorotate + Nicotinamide adenine dinucleotide => proton + Nicotinamide adenine dinucleotide - reduced + Orotate  (cytosol)
   Genes: 457393.3.2406_11.peg or 457393.3.2407_10.peg

4. DUTP Diphosphatase (DUTPDP), EC 3.6.1.-, 3.6.1.23, 3.6.1.9
   dUTP + Water => dUMP + proton + Diphosphate  (cytosol)
   Genes: 457393.3.peg.732

5. 5-Nucleotidase (UMP) (NTD2), EC 3.1.3.5
   Water + UMP => hydrogenphosphate + Uridine  (cytosol)
   Genes: 457393.3.peg.1035 or (457393.3.peg.892 and 457393.3.peg.893)

6. Pyrimidine-Nucleoside Phosphorylase (Uracil) (PYNP2r), EC 2.4.2.2, 2.4.2.3
   hydrogenphosphate + Uridine <=> alpha-D-Ribose 1-phosphate + uracil  (cytosol)
   Genes: 457393.3.peg.3750

7. 5-Nucleotidase (dCMP) (NTD3), EC 3.1.3.5, 3.1.3.89
   dCMP + Water => Deoxycytidine + hydrogenphosphate  (cytosol)
   Genes: 457393.3.peg.1035 or (457393.3.peg.892 and 457393.3.peg.893)

8. Deoxycytidine Deaminase (DCYTD), EC 3.5.4.5
   Deoxycytidine + Water + proton => Deoxyuridine + Ammonium  (cytosol)
   Genes: 457393.3.peg.2836

9. 5-Nucleotidase (CMP) (NTD4), EC 3.1.3.5, 3.1.3.91
   CMP + Water => Cytidine + hydrogenphosphate  (cytosol)
   Genes: 457393.3.peg.1035 or (457393.3.peg.892 and 457393.3.peg.893)

10. Cytidine Deaminase (CYTD), EC 3.5.4.5
   Cytidine + Water + proton => Ammonium + Uridine  (cytosol)
   Genes: 457393.3.peg.2836

11. 5-Nucleotidase (dTMP) (NTD5), EC 3.1.3.35, 3.1.3.5, 3.1.3.89
   dTMP + Water => hydrogenphosphate + Thymidine  (cytosol)
   Genes: 457393.3.peg.1035 or (457393.3.peg.892 and 457393.3.peg.893)

Genes: 457393.3.peg.2836, 457393.3.peg.3837, 457393.3.2406_11.peg, 457393.3.2407_10.peg, 457393.3.peg.732, 457393.3.peg.1035, 457393.3.peg.3441, 457393.3.peg.892, 457393.3.peg.893, 457393.3.peg.3750